Arginine and proline metabolism in Paenibacillus barengoltzii G22
Subsystem of AGORA 1.03 Paenibacillus barengoltzii G22, a genome-scale metabolic model of Paenibacillus barengoltzii G22. It holds 30 reactions and 34 genes.

reaction | equation | compartment | EC | gene rule | PMID
1P4H2CBXLAH: 1-Pyrroline-4-hydroxy-2-carboxylate aminohydrolase (decyclizing) | 1-Pyrroline-4-hydroxy-2-carboxylate + H2O + H+ <-> 2,5-Dioxopentanoate + Ammonium | cytosol | - | g.31355.CDS.1346 | -
ACOCT: N-acetylornithine carbamoyltransferase | N(2)-acetyl-L-ornithine + Carbamoyl phosphate -> N-Acetyl-L-citrulline + phosphate | cytosol | - | 1235795.3.peg.3691 | -
ACOTA: acetylornithine transaminase | N(2)-acetyl-L-ornithine + 2-Oxoglutarate <-> 2-acetamido-5-oxopentanoate + L-glutamate(1-) | cytosol | 2.6.1.11 | 1235795.3.peg.3185 or 1235795.3.peg.3692 | -
GLU5K: glutamate 5-kinase | ATP + L-glutamate(1-) -> ADP + L-Glutamate 5-phosphate | cytosol | 2.7.2.11 | 1235795.3.peg.1298 | -
G5SDr: Glutamate-5-semialdehyde dehydrogenase, reversible | L-Glutamate 5-phosphate + H+ + NADPH <-> L-Glutamate 5-semialdehyde + NADP+ + phosphate | cytosol | - | 1235795.3.peg.1294 | -
ORNTAC: ornithine transacetylase | N(2)-acetyl-L-ornithine + L-glutamate(1-) <-> N-acetyl-L-glutamate(2-) + Ornithine | cytosol | 2.3.1.35 | 1235795.3.peg.3694 or 1235795.3.peg.444 | -
ACGK: acetylglutamate kinase | N-acetyl-L-glutamate(2-) + ATP -> N-acetyl-L-gamma-glutamyl phosphate(3-) + ADP | cytosol | 2.7.2.8 | 1235795.3.peg.3693 | -
HYPSUCORNS: putative succinylornthine synthesis (hypothetical reaction) | Ornithine + Succinate -> H2O + N2-Succinyl-L-ornithine | cytosol | - | - | -
SUCORNTC: N-succinyl-L-ornithine transcarbamylase | Carbamoyl phosphate + N2-Succinyl-L-ornithine -> phosphate + N-succinyl-L-citrulline | cytosol | - | - | -
SUCCITRDSs: N-succinyl-L-citrulline desuccinylase (spontaneous) | H2O + N-succinyl-L-citrulline -> L-citrulline + H+ + Succinate | cytosol | - | - | -
ADMDCr: Adenosylmethionine decarboxylase | S-Adenosyl-L-methionine + H+ <-> S-Adenosylmethioninamine + CO2 | cytosol | - | g.31355.CDS.2225 or g.31355.CDS.56 | -
ALPHNH: allophanate hydrolase | Allophanate + H2O + 3 H+ -> 2 CO2 + 2 Ammonium | cytosol | 3.5.1.54 | g.31355.CDS.1069 and g.31355.CDS.1784 | -
AMID: amidase | 4-Guanidinobutanamide + H2O -> 4-Guanidinobutanoate + Ammonium | cytosol | 3.5.1.4 | g.31355.CDS.1572 | -
AMID2: amidase | H2O + 2-Phenylacetamide -> Ammonium + phenylacetate | cytosol | 3.5.1.11, 3.5.1.4 | g.31355.CDS.1572 | -
AMID4: amidase | Acetamide + H2O -> acetate + Ammonium | cytosol | 3.5.1.4 | g.31355.CDS.1572 | -
AMID5: amidase | Acrylamide + H2O -> acrylate + Ammonium | cytosol | 3.5.1.4 | g.31355.CDS.1572 | -
ARGDC: arginine decarboxylase | L-argininium(1+) + H+ -> agmatinium(2+) + CO2 | cytosol | 4.1.1.19 | g.31355.CDS.4296 or g.31355.CDS.590 | -
AGMD: Agmantine deiminase | agmatinium(2+) + H2O -> N-Carbamoylputrescine + Ammonium | cytosol | - | g.31355.CDS.3912 | -
EHGLAT: L-Erythro-4-Hydroxyglutamate:2-Oxoglutarate Aminotransferase | 2-Oxoglutarate + erythro-4-hydroxy-L-glutamate(1-) -> 4-hydroxy-2-oxoglutarate(2-) + L-glutamate(1-) | cytosol | 2.6.1.23 | g.31355.CDS.2734 or g.31355.CDS.3929 or g.31355.CDS.225 or g.31355.CDS.2206 or g.31355.CDS.761 or g.31355.CDS.2550 or g.31355.CDS.36 | -
DDPGA: 2-dehydro-3-deoxy-phosphogluconate aldolase | 4-hydroxy-2-oxoglutarate(2-) <-> glyoxylate + pyruvate | cytosol | 4.1.3.16, 4.1.3.42 | ((g.31355.CDS.842 or g.31355.CDS.101) and g.31355.CDS.101) or (g.31355.CDS.842 or g.31355.CDS.101) | -
GGGABADr: gamma-glutamyl-gamma aminobutyric acid dehydrogenase | gamma-glutamyl-gamma-butyraldehyde + H2O + NADP+ <-> gamma-glutamyl-gamma aminobutyric acid + 2 H+ + NADPH | cytosol | 1.2.1.- | g.31355.CDS.1773 | -
GGGABARr: Gamma-glutamyl-gamma aminobutyric acid dehydrogenase, NAD | gamma-glutamyl-gamma-butyraldehyde + H2O + NAD+ <-> gamma-glutamyl-gamma aminobutyric acid + 2 H+ + NADH | cytosol | - | g.31355.CDS.1773 | -
MDRPD: 5-Methylthio-5-Deoxy-D-Ribulose 1-Phosphate Dehydratase | 5-Methylthio-5-deoxy-D-ribulose 1-phosphate -> 2,3-diketo-5-methylthio-1-phosphopentane + H2O | cytosol | 4.2.1.109 | g.31355.CDS.1104 | -
MTAN: methylthioadenosine nucleosidase | 5-Methylthioadenosine + H2O -> 5-Methylthio-D-ribose + Adenine | cytosol | 3.2.2.16, 3.2.2.9 | g.31355.CDS.992 and g.31355.CDS.992 | -
P5CRyr: L-ProlineNADP+ 5-oxidoreductase | NADP+ + L-proline <-> 1-Pyrroline-5-carboxylate + 2 H+ + NADPH | cytosol | - | 1235795.3.peg.1293 | -
PAOOX: L-Proline,2-oxoglutarate:oxygen oxidoreductase (4-hydroxylating) | 2-Oxoglutarate + O2 + L-proline -> trans-4-hydroxy-L-proline + CO2 + Succinate | cytosol | - | g.31355.CDS.3343 | -
PROD3: Proline dehydrogenase (trans-4-Hydroxy-L-proline) | trans-4-hydroxy-L-proline + FAD <-> L-1-Pyrroline-3-hydroxy-5-carboxylate + FADH2 + H+ | cytosol | - | g.31355.CDS.3814 | -
PRO1x: L-ProlineNAD+ 5-Oxidoreductase | NAD+ + L-proline -> 1-Pyrroline-5-carboxylate + 2 H+ + NADH | cytosol | 1.5.1.2, 1.5.99.8 | g.31355.CDS.1184 | -
PROD2: Proline Dehydrogenase | FAD + L-proline -> 1-Pyrroline-5-carboxylate + FADH2 + H+ | cytosol | 1.5.-.-, 1.5.99.8 | g.31355.CDS.3814 | -
UREA: urease | H2O + 2 H+ + Urea -> CO2 + 2 Ammonium | cytosol | 3.5.1.5 | g.31355.CDS.3749 | -

Genes: g.31355.CDS.1346, 1235795.3.peg.3693, 1235795.3.peg.3691, 1235795.3.peg.3185, 1235795.3.peg.3692, g.31355.CDS.2225, g.31355.CDS.56, g.31355.CDS.3912, g.31355.CDS.1069, g.31355.CDS.1784, g.31355.CDS.1572, g.31355.CDS.4296, g.31355.CDS.590, g.31355.CDS.842, g.31355.CDS.101, g.31355.CDS.2734, g.31355.CDS.3929, g.31355.CDS.225, g.31355.CDS.2206, g.31355.CDS.761, g.31355.CDS.2550, g.31355.CDS.36, 1235795.3.peg.1294, g.31355.CDS.1773, 1235795.3.peg.1298, g.31355.CDS.1104, g.31355.CDS.992, 1235795.3.peg.3694, 1235795.3.peg.444, 1235795.3.peg.1293, g.31355.CDS.3343, g.31355.CDS.1184, g.31355.CDS.3814, g.31355.CDS.3749